A KEGG organism pathway
Organism: Dehalococcoides mccartyi GY50 (Prokaryotes > Bacteria > Chloroflexota > Dehalococcoides)
Genes are placed on KEGG's reference pathway by orthology. The organism may not use every step.

Genes
  dnaE (GY50_1294): DNA polymerase III subunit alpha [K02337; EC 2.7.7.7]
  dnaX (GY50_0512): DNA polymerase III subunits gamma and tau [K02343; EC 2.7.7.7]
  holB (GY50_0461): DNA polymerase III subunit delta' [K02341; EC 2.7.7.7]
  holA (GY50_0048): DNA polymerase III subunit delta [K02340; EC 2.7.7.7]
  dnaN (GY50_1032): DNA polymerase III subunit beta [K02338; EC 2.7.7.7]
  dnaN (GY50_0709): DNA polymerase III subunit beta [K02338; EC 2.7.7.7]
  dnaB (GY50_0466): replicative DNA helicase [K02314; EC 5.6.2.3]
  dnaG (GY50_0477): DNA primase [K02316; EC 2.7.7.101]
  ssb (GY50_0931): single-strand DNA-binding protein [K03111]
  priB (GY50_0110): single-strand-binding protein/primosomal replication protein N [K03111]
  GY50_0286: hypothetical protein [K03469; EC 3.1.26.4]
  rnhB (GY50_0664): ribonuclease HII [K03470; EC 3.1.26.4]
  polA (GY50_1228): DNA-directed DNA polymerase I [K02335; EC 2.7.7.7]
  ligA (GY50_0524): DNA ligase, NAD-dependent [K01972; EC 6.5.1.2]

The pathway described above: DNA replication - Dehalococcoides mccartyi GY50
KEGG pathway dmg03030
Class: Genetic Information Processing > Replication and repair
